One subsystem of allOutput (diCenzo-GC/S_meliloti_pSymA_swapping), a genome-scale metabolic model of an organism or community that the file does not name: 6 reactions and 11 genes.
The model file names no subsystems; reactions are grouped by the subsystem or pathway that their identifiers have in BiGG, VMH, KEGG or MetaCyc, so a group may be only a fragment of its pathway.

1. L-Phenylalanine carboxy-lyase, EC 4.1.1.28, 4.1.1.53
   H+ + L-Phenylalanine → CO2 + Phenethylamine  (cytosol)
   Genes: smb21414

2. (S)-3-hydroxyacyl-CoA:NAD+ oxidoreductase, EC 1.1.1.157, 1.1.1.35
   NAD + (3S)-3-Hydroxyadipyl-CoA ⇌ H+ + NADH + 3-Oxoadipyl-CoA  (cytosol)
   Genes: (smc01638 or smc02227) and smc02227

3. Succinyl-CoA:acetyl-CoA C-acyltransferase, EC 2.3.1.-, 2.3.1.16, 2.3.1.174
   Acetyl-CoA + Succinyl-CoA ⇌ CoA + 3-Oxoadipyl-CoA  (cytosol)
   Genes: smb20589

4. Phenylacetaldehyde:NAD+ oxidoreductase, EC 1.2.1.39, 1.2.1.5
   H2O + NAD + alpha-Tolualdehyde ⇌ H+ + NADH + PACT  (cytosol)
   Genes: sma1415

5. L-Phenylalanine:2-oxoglutarate aminotransferase, EC 2.6.1.1, 2.6.1.5, 2.6.1.57
   L-Phenylalanine + 2-Oxoglutarate ⇌ L-Glutamate + Phenylpyruvate  (cytosol)
   Genes: smc03885 and (smc02393 or smc00710 or sma0387)

6. Phenylpyruvate:oxygen oxidoreductase (hydroxylating,decarboxylating), EC 1.13.11.27
   O2 + Phenylpyruvate → CO2 + 2-Hydroxyphenylacetate  (cytosol)
   Genes: smc03211 or smb20581

Subsystem: Phenylalanine metabolism